EMBL GEMs Timonella senegalensis JC301: genome-scale metabolic model of Timonella senegalensis JC301
Built automatically with CarveMe from the RefSeq genome (Machado et al. 2018, PMID 30192979).

The model has 1240 reactions, 922 metabolites and 576 genes. Metabolites by compartment: cytosol 668, periplasm 129, extracellular space 125.
The model file names no subsystems; reactions are grouped by the subsystem or pathway that their identifiers have in BiGG, VMH, KEGG or MetaCyc, so a group may be only a fragment of its pathway.

Subsystems (reactions, genes):
- Exchange and demand reactions: 123, 0
- Cell Envelope Biosynthesis: 90, 28
- Cofactor and Prosthetic Group Biosynthesis: 87, 71
- Transport, Inner Membrane: 83, 32
- Nucleotide Salvage Pathway: 78, 47
- Alternate Carbon Metabolism: 68, 58
- Transport: 64, 61
- Glycerophospholipid metabolism: 59, 11
- Transport, Outer Membrane Porin: 53, 2
- Membrane Lipid Metabolism: 38, 6
- Transport, extracellular: 34, 19
- Inorganic Ion Transport and Metabolism: 30, 16
- Arginine and proline metabolism: 28, 20
- Methionine Metabolism: 22, 14
- Glycolysis / Gluconeogenesis: 21, 27
- Oxidative Phosphorylation: 21, 26
- Purine and Pyrimidine Biosynthesis: 20, 21
- Tyrosine, Tryptophan, and Phenylalanine Metabolism: 20, 23
- Reactions with no subsystem: 16, 8
- Aromatic Compound degradation: 15, 2
- Valine, leucine, and isoleucine metabolism: 15, 13
- Murein Recycling: 14, 4
- Citric Acid Cycle: 12, 14
- Threonine and Lysine Metabolism: 12, 15
- Pentose phosphate pathway: 11, 11
- Folate Metabolism: 11, 8
- Histidine metabolism: 10, 10
- Pyruvate metabolism: 9, 8
- Cysteine Metabolism: 9, 14
- Murein Biosynthesis: 8, 5
- Glycine and Serine Metabolism: 8, 9
- PHAs Metabolism: 6, 1
- Transport, Outer Membrane: 6, 2
- Anaplerotic Reactions: 6, 6
- Galactose metabolism: 5, 3
- Alanine and Aspartate Metabolism: 5, 6
- Lysine metabolism: 5, 3
- Polyprenyl Metabolism: 5, 2
- 4 hydroxyphenylacetate catabolism: 4, 3
- Lipids: 4, 1
- Amino Acid Metabolism: 4, 4
- Redox Metabolism: 4, 6
- Pyrimidine metabolism: 4, 2
- Sulfur metabolism: 4, 2
- Amino acids and related molecules: 4, 2
- Carbohydrates and related molecules: 3, 3
- Nucleotide Metabolism: 3, 3
- Glycerolipid metabolism: 3, 4
- Fatty Acid Metabolism: 3, 1
- Fatty acid activation: 3, 4
- Glutamate metabolism: 3, 4
- Mannan Metabolism: 3, 1
- Tyrosine metabolism: 2, 2
- Methylglyoxal Metabolism: 2, 4
- Starch and sucrose metabolism: 2, 4
- Butanoate metabolism: 2, 2
- Folate biosynthesis: 2, 1
- Glucan Metabolism: 2, 2
- Energy Metabolism: 2, 2
- Vitamins and Cofactor Biosynthesis: 2, 2
- Membrane bioenergetics: 2, 2
- Biomass and maintenance functions: 2, 3
- Respiration: 2, 2
- Cofactor Metabolism: 2, 2
- Xylan Metabolism: 2, 2
- Benzoate degradation: 1, 1
- Aminosugars metabolism: 1, 1
- Propanoate metabolism: 1, 1
- IMP Biosynthesis: 1, 3
- Ubiquinone Biosynthesis: 1, 1
- Cellulose Metabolism: 1, 0
- Glycine, serine and threonine metabolism: 1, 1
- UTP/CTP de novo Synthesis: 1, 1
- Phenylacetyl-CoA pathway: 1, 0
- Fatty Acid Degradation: 1, 1
- Respiratory chain: 1, 0
- Fructose and mannose metabolism: 1, 2
- Glyoxylate Metabolism: 1, 1
- Glyoxylate and dicarboxylate metabolism: 1, 2
- Glutathione metabolism: 1, 1
- Nitrogen metabolism: 1, 1
- Glycine, serine, alanine, and threonine metabolism: 1, 1
- Central Metabolism: 1, 2
- Channel-type facilitator: 1, 4
- Laminarine Metabolism: 1, 2
- Inositol phosphate metabolism: 1, 1
- 1 2 Propanediol Catabolism: 1, 0
- NAD Metabolism: 1, 1
- Nicotinate and nicotinamide metabolism: 1, 1
- Purine metabolism: 1, 1
- Other: 1, 0
- TCA cycle: 1, 2
- Phenylalanine metabolism: 1, 0
- CoA Biosynthesis: 1, 1
- Nucleotides: 1, 2
- Oxidoreduction of electron transfer metabolites: 1, 1
- Photosynthesis: 1, 0
- SUC transport: 1, 0
- Cofactor and Prosthetic Group Metabolism: 1, 4
- Thiamine metabolism: 1, 0
- Tryptophan metabolism: 1, 3
- Aminosugar metabolism: 1, 1
- Aromatic Compounds Degradation, Toluene Pathway: 1, 0

Biomass reaction Biomass reaction: 0.000215957 10-Formyltetrahydrofolate + 0.497466 L-Alanine + 0.000215957 S-Adenosyl-L-methionine + 0.286451 L-Arginine + 0.233442 L-Asparagine + 0.233442 L-Aspartate + 52.4155 ATP + 0.00504062 Calcium + 0.00504062 Chloride + 0.000557809 Coenzyme A + 9.68419e-05 Co2+ + 0.129292 CTP + 0.000686609 Cu2+ + 0.0886878 L-Cysteine + 0.0253397 DATP + 0.0261638 DCTP + 0.0261638 DGTP + 0.0253397 DTTP + 0.000215957 Flavin adenine dinucleotide oxidized + 0.00650293 Fe2+ + 0.00756142 Fe3+ + 0.254849 L-Glutamine + 0.254849 L-Glutamate + 0.59329 Glycine + 0.208303 GTP + 47.0666 H2O + 0.0917461 L-Histidine + 0.281354 L-Isoleucine + 0.189029 Potassium + 0.436303 L-Leucine + 0.332324 L-Lysine + 0.148832 L-Methionine + 0.00840103 Magnesium + 0.000215957 5,10-Methylenetetrahydrofolate + 0.000669178 Mn2+ + 9.68419e-05 Menaquinol 8 + 0.00177318 Nicotinamide adenine dinucleotide + 0.000432883 Nicotinamide adenine dinucleotide phosphate + 0.179414 L-Phenylalanine + 0.214074 L-Proline + 0.000215957 Pyridoxal 5'-phosphate + 0.000215957 Riboflavin + 0.208977 L-Serine + 0.004201 Sulfate + 0.000215957 5,6,7,8-Tetrahydrofolate + 0.000215957 Thiamine diphosphate + 0.245675 L-Threonine + 0.0550478 L-Tryptophan + 0.133541 L-Tyrosine + 0.0968419 Undecaprenyl-diphospho-N-acetylmuramoyl-(N-acetylglucosamine)-L-ala-D-glu-meso-2,6-diaminopimeloyl-D-ala-D-ala + 0.139553 UTP + 0.409798 L-Valine + 0.000330231 Zinc => 52.2462 ADP + 52.2462 H+ + 52.242 Phosphate + 0.749462 Diphosphate